Bile acid metabolism in Methanobrevibacter smithii ATCC 35061
Subsystem of Methanobrevibacter smithii ATCC 35061 (vivarium-collective/Rebekahs_Rotation_Project), a genome-scale metabolic model of Methanobrevibacter smithii ATCC 35061. It holds 5 reactions and 2 genes.

1. Glycochenodeoxycholate hydrolysis by bile salt hydrolase (EC 3.5.1.24)
   glycochenodeoxycholate + H2O => chenodeoxycholate + Glycine + H+  (extracellular)
   Genes: 420247.6.peg.964

2. Glycocholate hydrolysis by bile salt hydrolase (EC 3.5.1.24)
   glycocholate + H2O => Cholate + Glycine + H+  (extracellular)
   Genes: 420247.6.peg.964

3. 12-alpha hydroxysteroid dehydrogenase, NAD+ dependent, cholate specific
   Cholate [extracellular] + NAD+ [cytoplasm] <=> 12-Dehydrocholate [extracellular] + H+ [cytoplasm] + NADH [cytoplasm]
   Genes: 420247.6.peg.1684

4. Taurochenodeoxycholate hydrolysis by bile salt hydrolase (EC 3.5.1.24, EC 3.5.1.74)
   H2O + taurochenodeoxycholate => chenodeoxycholate + H+ + Taurine  (extracellular)
   Genes: 420247.6.peg.964

5. Taurocholate hydrolysis by bile salt hydrolase (EC 3.5.1.24)
   H2O + taurocholate => Cholate + H+ + Taurine  (extracellular)
   Genes: 420247.6.peg.964